One subsystem of Pseudomonas_aeruginosa_H27930_SEED_model (liaochen1988/Source_code_for_Pseudomonas_Metabolomics_Paper), a genome-scale metabolic model of Pseudomonas aeruginosa: 3 reactions and 4 genes.
The model file names no subsystems; reactions are grouped by the subsystem or pathway that their identifiers have in BiGG, VMH, KEGG or MetaCyc, so a group may be only a fragment of its pathway.

1. ATP:D-tagatose-6-phosphate 1-phosphotransferase, EC 2.7.1.11, 2.7.1.144, 2.7.1.56
   ATP + D-Tagatose 6-phosphate ⇌ ADP + H+ + D-Tagatose 1,6-biphosphate  (cytosol_0)
   Genes: unknown gene and fig|287.6617.peg.1494

2. UDPglucose 4-epimerase, EC 5.1.3.2
   UDP-glucose ⇌ UDP-galactose  (cytosol_0)
   Genes: fig|287.6617.peg.914 or fig|287.6617.peg.1904

3. 2 dehydro 3 deoxy D galactonate 6 phosphate D glyceraldehyde 3 phosphate lyase pyruvate forming, EC 4.1.2.21, 4.1.2.55
   2-Dehydro-3-deoxy-D-galactonate 6-phosphate ⇌ Pyruvate + Glyceraldehyde3-phosphate  (cytosol_0)
   Genes: fig|287.6617.peg.628

Genes: fig|287.6617.peg.1494, fig|287.6617.peg.914, fig|287.6617.peg.1904, fig|287.6617.peg.628

Subsystem: Galactose metabolism